One subsystem of 1343064.4 (emmamglass/PATHGENN), a genome-scale metabolic model of Staphylococcus aureus subsp. aureus ST772-MRSA-V: 3 reactions and 2 genes.
The model file names no subsystems; reactions are grouped by the subsystem or pathway that their identifiers have in BiGG, VMH, KEGG or MetaCyc, so a group may be only a fragment of its pathway.
Gene identifiers with a prefix, such as sau:SA1980, appear to be sequence matches in KEGG and can belong to other species.

1. Ornithine Racemase, EC 5.1.1.10, 5.1.1.12, 5.1.1.9
   Ornithine <=> D-Ornithine  (cytosol)
   Genes: sau:SA1980

2. D-Ornithine:2-oxoglutarate aminotransferase, EC 2.6.1.21
   D-Ornithine + 2-Oxo acid <=> 2-Oxo-5-aminovalerate + D-Amino acid  (cytosol)
   Genes: sac:SACOL1800

3. D-Arginine:2-oxoglutarate aminotransferase, EC 2.6.1.21
   D-Arginine + 2-Oxo acid <=> 2-Oxo-5-guanidinopentanoate + D-Amino acid  (cytosol)
   Genes: sac:SACOL1800

Subsystem: D-Arginine and D-ornithine metabolism